Pathway: Carbon metabolism - Limnospira fusiformis
KEGG pathway lfs01200
Organism: Limnospira fusiformis (Prokaryotes > Bacteria > Cyanobacteriota > Limnospira)
Genes are placed on KEGG's reference pathway by orthology. The organism may not use every step.
Class: Pathway map

Carbon metabolism is the most basic aspect of life. This map presents an overall view of central carbon metabolism, where the number of carbons is shown for each compound denoted by a circle, excluding a cofactor (CoA, CoM, THF, or THMPT) that is replaced by an asterisk. The map contains carbon utilization pathways of glycolysis (map00010), pentose phosphate pathway (map00030), and citrate cycle (map00020), and six known carbon fixation pathways (map00710 and map00720) as well as some pathways of methane metabolism (map00680). The six carbon fixation pathways are: (1) reductive pentose phosphate cycle (Calvin cycle) in plants and cyanobacteria that perform oxygenic photosynthesis, (2) reductive citrate cycle in photosynthetic green sulfur bacteria and some chemolithoautotrophs, (3) 3-hydroxypropionate bi-cycle in photosynthetic green nonsulfur bacteria, two variants of 4-hydroxybutyrate pathways in Crenarchaeota called (4) hydroxypropionate-hydroxybutyrate cycle and (5) dicarboxylate-hydroxybutyrate cycle, and (6) reductive acetyl-CoA pathway in methanogenic bacteria.

## Reductive pentose phosphate cycle (Calvin cycle) (module M00165, complete in this genome)
1) CO2 + D-Ribulose 1,5-bisphosphate => 3-Phospho-D-glycerate. D-Ribulose 1,5-bisphosphate + CO2 + H2O <=> 2 3-Phospho-D-glycerate (R00024, EC 4.1.1.39). Catalysed by ribulose-bisphosphate carboxylase large chain: HFV01_03185; ribulose-bisphosphate carboxylase small chain: HFV01_03195.
2) 3-Phospho-D-glycerate <=> 3-Phospho-D-glyceroyl phosphate. ATP + 3-Phospho-D-glycerate <=> ADP + 3-Phospho-D-glyceroyl phosphate (R01512, EC 2.7.2.3). Catalysed by phosphoglycerate kinase: HFV01_16775.
3) 3-Phospho-D-glyceroyl phosphate <=> D-Glyceraldehyde 3-phosphate. D-Glyceraldehyde 3-phosphate + Orthophosphate + NAD+ <=> 3-Phospho-D-glyceroyl phosphate + NADH + H+ (R01061, EC 1.2.1.12, 1.2.1.59). Catalysed by glyceraldehyde 3-phosphate dehydrogenase (phosphorylating): gap (HFV01_20450); glyceraldehyde-3-phosphate dehydrogenase (NAD(P)+) (phosphorylating): HFV01_12805. Alternatively: D-Glyceraldehyde 3-phosphate + Orthophosphate + NADP+ <=> 3-Phospho-D-glyceroyl phosphate + NADPH + H+ (R01063, EC 1.2.1.59). Catalysed by glyceraldehyde-3-phosphate dehydrogenase (NAD(P)+) (phosphorylating): HFV01_12805.
4) D-Glyceraldehyde 3-phosphate <=> Glycerone phosphate (R01015, EC 5.3.1.1). Catalysed by triosephosphate isomerase (TIM): HFV01_10045.
5) D-Glyceraldehyde 3-phosphate + Glycerone phosphate <=> D-Fructose 1,6-bisphosphate. D-Fructose 1,6-bisphosphate <=> Glycerone phosphate + D-Glyceraldehyde 3-phosphate (R01068, EC 4.1.2.13). Catalysed by fructose-bisphosphate aldolase, class II: fba (HFV01_05245), HFV01_13360.
6) D-Fructose 1,6-bisphosphate => D-Fructose 6-phosphate. D-Fructose 1,6-bisphosphate + H2O <=> D-Fructose 6-phosphate + Orthophosphate (R00762, EC 3.1.3.11). Catalysed by fructose-1,6-bisphosphatase I: fbp (HFV01_28370); fructose-1,6-bisphosphatase II / sedoheptulose-1,7-bisphosphatase: glpX (HFV01_23720).
7) D-Fructose 6-phosphate + D-Glyceraldehyde 3-phosphate <=> D-Erythrose 4-phosphate + D-Xylulose 5-phosphate (R01067, EC 2.2.1.1). Catalysed by transketolase: tkt (HFV01_22705).
8) D-Erythrose 4-phosphate + Glycerone phosphate => Sedoheptulose 1,7-bisphosphate. Sedoheptulose 1,7-bisphosphate <=> Glycerone phosphate + D-Erythrose 4-phosphate (R01829, EC 4.1.2.13). Catalysed by fructose-bisphosphate aldolase, class II: fba, HFV01_13360.
9) From the product of step 7: D-Erythrose 4-phosphate + D-Fructose 6-phosphate <=> Sedoheptulose 7-phosphate + D-Glyceraldehyde 3-phosphate. Sedoheptulose 7-phosphate + D-Glyceraldehyde 3-phosphate <=> D-Erythrose 4-phosphate + D-Fructose 6-phosphate (R08575, EC 2.2.1.2). Catalysed by transaldolase: HFV01_20465.
10) From the product of step 8: Sedoheptulose 1,7-bisphosphate => Sedoheptulose 7-phosphate. Sedoheptulose 1,7-bisphosphate + H2O <=> Sedoheptulose 7-phosphate + Orthophosphate (R01845, EC 3.1.3.11, 3.1.3.37). Catalysed by fructose-1,6-bisphosphatase II / sedoheptulose-1,7-bisphosphatase: glpX.
11) Sedoheptulose 7-phosphate + D-Glyceraldehyde 3-phosphate <=> D-Ribose 5-phosphate + D-Xylulose 5-phosphate (R01641, EC 2.2.1.1). Catalysed by transketolase: tkt.
12) D-Ribose 5-phosphate <=> D-Ribulose 5-phosphate (R01056, EC 5.3.1.6). Catalysed by ribose 5-phosphate isomerase A: rpiA (HFV01_23965).
13) From the product of step 11: D-Xylulose 5-phosphate <=> D-Ribulose 5-phosphate. D-Ribulose 5-phosphate <=> D-Xylulose 5-phosphate (R01529, EC 5.1.3.1). Catalysed by ribulose-phosphate 3-epimerase: HFV01_11130.
14) D-Ribulose 5-phosphate => D-Ribulose 1,5-bisphosphate. ATP + D-Ribulose 5-phosphate <=> ADP + D-Ribulose 1,5-bisphosphate (R01523, EC 2.7.1.19). Catalysed by phosphoribulokinase: HFV01_10490.

## Pentose phosphate pathway (Pentose phosphate cycle) (module M00004, complete in this genome)
1) beta-D-Glucose 6-phosphate => D-Glucono-1,5-lactone 6-phosphate. beta-D-Glucose 6-phosphate + NADP+ <=> D-Glucono-1,5-lactone 6-phosphate + NADPH + H+ (R02736, EC 1.1.1.363, 1.1.1.49). Catalysed by glucose-6-phosphate 1-dehydrogenase: HFV01_28365. Alternatively: beta-D-Glucose 6-phosphate + NAD+ <=> D-Glucono-1,5-lactone 6-phosphate + NADH + H+ (R10907, EC 1.1.1.363). Catalysed by glucose-6-phosphate 1-dehydrogenase: HFV01_28365.
2) D-Glucono-1,5-lactone 6-phosphate => 6-Phospho-D-gluconate. D-Glucono-1,5-lactone 6-phosphate + H2O <=> 6-Phospho-D-gluconate (R02035, EC 3.1.1.31). Catalysed by 6-phosphogluconolactonase: pgl (HFV01_04070).
3) 6-Phospho-D-gluconate => D-Ribulose 5-phosphate. 6-Phospho-D-gluconate + NADP+ <=> D-Ribulose 5-phosphate + CO2 + NADPH + H+ (R01528, EC 1.1.1.44). Catalysed by 6-phosphogluconate dehydrogenase: gnd (HFV01_16525). Alternatively: 6-Phospho-D-gluconate + NAD+ <=> D-Ribulose 5-phosphate + CO2 + NADH + H+ (R10221, EC 1.1.1.343). Catalysed by 6-phosphogluconate dehydrogenase: gnd.
4) D-Ribulose 5-phosphate <=> D-Xylulose 5-phosphate. Reaction R01529 (HFV01_11130), as in step 13 of module M00165.
5) From the product of step 3: D-Ribulose 5-phosphate <=> D-Ribose 5-phosphate. Reaction R01056 (rpiA), as in step 12 of module M00165.
6) D-Ribose 5-phosphate + D-Xylulose 5-phosphate <=> Sedoheptulose 7-phosphate + D-Glyceraldehyde 3-phosphate. Reaction R01641 (tkt), as in step 11 of module M00165.
7) Sedoheptulose 7-phosphate + D-Glyceraldehyde 3-phosphate <=> D-Erythrose 4-phosphate + D-Fructose 6-phosphate. Reaction R08575 (HFV01_20465), as in step 9 of module M00165.
8) D-Erythrose 4-phosphate + D-Xylulose 5-phosphate <=> D-Fructose 6-phosphate + D-Glyceraldehyde 3-phosphate. Reaction R01067 (tkt), as in step 7 of module M00165.
9) D-Fructose 6-phosphate <=> alpha-D-Glucose 6-phosphate. alpha-D-Glucose 6-phosphate <=> D-Fructose 6-phosphate (R13199, EC 5.3.1.9). Catalysed by glucose-6-phosphate isomerase: HFV01_25125.
10) alpha-D-Glucose 6-phosphate <=> beta-D-Glucose 6-phosphate (R02739, EC 5.3.1.9). Catalysed by glucose-6-phosphate isomerase: HFV01_25125.

## Glycolysis (Embden-Meyerhof pathway), glucose => pyruvate (module M00001, complete in this genome)
1) alpha-D-Glucose => alpha-D-Glucose 6-phosphate. ATP + alpha-D-Glucose <=> ADP + alpha-D-Glucose 6-phosphate (R01786, EC 2.7.1.2). Catalysed by glucokinase: HFV01_04940; glucokinase: HFV01_01210, HFV01_18895.
2) alpha-D-Glucose 6-phosphate <=> D-Fructose 6-phosphate. Reaction R13199 (HFV01_25125), as in step 9 of module M00004.
3) D-Fructose 6-phosphate => D-Fructose 1,6-bisphosphate. ATP + D-Fructose 6-phosphate <=> ADP + D-Fructose 1,6-bisphosphate (R00756, EC 2.7.1.11). Catalysed by ATP-dependent phosphofructokinase / diphosphate-dependent phosphofructokinase: HFV01_14190, HFV01_20455.
4) D-Fructose 1,6-bisphosphate <=> Glycerone phosphate + D-Glyceraldehyde 3-phosphate. Reaction R01068 (fba, HFV01_13360), as in step 5 of module M00165.
5) Glycerone phosphate <=> D-Glyceraldehyde 3-phosphate. Reaction R01015 (HFV01_10045), as in step 4 of module M00165.
6) D-Glyceraldehyde 3-phosphate <=> 3-Phospho-D-glyceroyl phosphate. Reaction R01061 (gap, HFV01_12805), as in step 3 of module M00165. Alternatively: Reaction R01063 (HFV01_12805), as in step 3 of module M00165.
7) 3-Phospho-D-glyceroyl phosphate <=> 3-Phospho-D-glycerate. Reaction R01512 (HFV01_16775), as in step 2 of module M00165.
8) 3-Phospho-D-glycerate <=> 2-Phospho-D-glycerate. 2-Phospho-D-glycerate <=> 3-Phospho-D-glycerate (R01518, EC 5.4.2.12). Catalysed by 2,3-bisphosphoglycerate-independent phosphoglycerate mutase: HFV01_13060.
9) 2-Phospho-D-glycerate <=> Phosphoenolpyruvate. 2-Phospho-D-glycerate <=> Phosphoenolpyruvate + H2O (R00658, EC 4.2.1.11). Catalysed by enolase 1/2/3: eno (HFV01_22110).
10) Phosphoenolpyruvate => Pyruvate. ATP + Pyruvate <=> ADP + Phosphoenolpyruvate (R00200, EC 2.7.1.40). Catalysed by pyruvate kinase: pyk (HFV01_13955), pyk (HFV01_24800).

## Glycine cleavage system (module M00621, complete in this genome)
1) Glycine + Lipoylprotein <=> [Protein]-S8-aminomethyldihydrolipoyllysine + CO2 (R03425, EC 1.4.4.2). Catalysed by glycine cleavage system P protein (glycine dehydrogenase): gcvP (HFV01_29195).
2) [Protein]-S8-aminomethyldihydrolipoyllysine + Tetrahydrofolate <=> Dihydrolipoylprotein + 5,10-Methylenetetrahydrofolate + Ammonia (R04125, EC 2.1.2.10). Catalysed by glycine cleavage system T protein (aminomethyltransferase): gcvT (HFV01_25610).
3) Dihydrolipoylprotein => Lipoylprotein. Dihydrolipoylprotein + NAD+ <=> Lipoylprotein + NADH + H+ (R03815, EC 1.8.1.4). Catalysed by dihydrolipoyl dehydrogenase: lpdA (HFV01_11370).
4) From the substrate of step 2: Glycine + Tetrahydrofolate => Ammonia + 5,10-Methylenetetrahydrofolate. Glycine + Tetrahydrofolate + NAD+ <=> 5,10-Methylenetetrahydrofolate + Ammonia + CO2 + NADH + H+ (R01221, EC 1.4.1.27). Catalysed by glycine cleavage system P protein (glycine dehydrogenase): gcvP; dihydrolipoyl dehydrogenase: lpdA; glycine cleavage system T protein (aminomethyltransferase): gcvT; glycine cleavage system H protein: gcvH (HFV01_22835).

## Citrate cycle, first carbon oxidation, oxaloacetate => 2-oxoglutarate (module M00010, complete in this genome)
1) Oxaloacetate + Acetyl-CoA <=> Citrate. Citrate + CoA <=> Acetyl-CoA + H2O + Oxaloacetate (R00351, EC 2.3.3.1). Catalysed by citrate synthase: HFV01_24120.
2) Citrate => Isocitrate. Citrate <=> cis-Aconitate + H2O (R01325, EC 4.2.1.3). Catalysed by aconitate hydratase 2 / 2-methylisocitrate dehydratase: acnB (HFV01_11285). Then: Isocitrate <=> cis-Aconitate + H2O (R01900, EC 4.2.1.3). Catalysed by aconitate hydratase 2 / 2-methylisocitrate dehydratase: acnB. Alternatively: Citrate <=> Isocitrate (R01324, EC 4.2.1.3). Catalysed by aconitate hydratase 2 / 2-methylisocitrate dehydratase: acnB.
3) Isocitrate => 2-Oxoglutarate. Isocitrate + NADP+ <=> Oxalosuccinate + NADPH + H+ (R01899, EC 1.1.1.42). Catalysed by isocitrate dehydrogenase: HFV01_20815. Then: Oxalosuccinate <=> 2-Oxoglutarate + CO2 (R00268, EC 1.1.1.42). Catalysed by isocitrate dehydrogenase: HFV01_20815. Alternatively: Isocitrate + NADP+ <=> 2-Oxoglutarate + CO2 + NADPH + H+ (R00267, EC 1.1.1.42). Catalysed by isocitrate dehydrogenase: HFV01_20815.

## Pyruvate oxidation, pyruvate => acetyl-CoA (module M00307, complete in this genome)
1) Pyruvate + Thiamin diphosphate => 2-(alpha-Hydroxyethyl)thiamine diphosphate. Pyruvate + Thiamin diphosphate <=> 2-(alpha-Hydroxyethyl)thiamine diphosphate + CO2 (R00014, EC 1.2.4.1). Catalysed by pyruvate dehydrogenase E1 component subunit alpha: pdhA (HFV01_04920); pyruvate dehydrogenase E1 component subunit beta: HFV01_25325.
2) 2-(alpha-Hydroxyethyl)thiamine diphosphate + Enzyme N6-(lipoyl)lysine <=> [Dihydrolipoyllysine-residue acetyltransferase] S-acetyldihydrolipoyllysine + Thiamin diphosphate (R03270, EC 1.2.4.1). Catalysed by pyruvate dehydrogenase E1 component subunit alpha: pdhA; pyruvate dehydrogenase E1 component subunit beta: HFV01_25325.
3) [Dihydrolipoyllysine-residue acetyltransferase] S-acetyldihydrolipoyllysine => Acetyl-CoA + Enzyme N6-(dihydrolipoyl)lysine. Acetyl-CoA + Enzyme N6-(dihydrolipoyl)lysine <=> CoA + [Dihydrolipoyllysine-residue acetyltransferase] S-acetyldihydrolipoyllysine (R02569, EC 2.3.1.12). Catalysed by pyruvate dehydrogenase E2 component (dihydrolipoyllysine-residue acetyltransferase): HFV01_07245.
- Alternative to steps 1-3: Pyruvate => Acetyl-CoA. Pyruvate + CoA + NAD+ <=> Acetyl-CoA + CO2 + NADH + H+ (R00209, EC 1.2.1.104). Catalysed by pyruvate dehydrogenase E1 component subunit alpha: pdhA; pyruvate dehydrogenase E1 component subunit beta: HFV01_25325; dihydrolipoyl dehydrogenase: lpdA; pyruvate dehydrogenase E2 component (dihydrolipoyllysine-residue acetyltransferase): HFV01_07245. Alternatively: 2 Reduced ferredoxin + Acetyl-CoA + CO2 + 2 H+ <=> 2 Oxidized ferredoxin + Pyruvate + CoA (R01196, EC 1.2.7.1). Catalysed by pyruvate-ferredoxin/flavodoxin oxidoreductase: nifJ (HFV01_05535). Alternatively: Pyruvate + CoA + Oxidized flavodoxin <=> Acetyl-CoA + CO2 + Reduced flavodoxin (R10866, EC 1.2.8.1). Catalysed by pyruvate-ferredoxin/flavodoxin oxidoreductase: nifJ.
4) Enzyme N6-(dihydrolipoyl)lysine => Enzyme N6-(lipoyl)lysine. Enzyme N6-(dihydrolipoyl)lysine + NAD+ <=> Enzyme N6-(lipoyl)lysine + NADH + H+ (R07618, EC 1.8.1.4). Catalysed by dihydrolipoyl dehydrogenase: lpdA.

## Cysteine biosynthesis, serine => cysteine (module M00021, complete in this genome)
1) L-Serine => O-Acetyl-L-serine. L-Serine + Acetyl-CoA <=> O-Acetyl-L-serine + CoA (R00586, EC 2.3.1.30). Catalysed by serine O-acetyltransferase: HFV01_13425, cysE (HFV01_21000).
2) O-Acetyl-L-serine + Hydrogen sulfide => L-Cysteine. O-Acetyl-L-serine + Hydrogen sulfide <=> L-Cysteine + Acetate (R00897, EC 2.5.1.47). Catalysed by cysteine synthase: cysK (HFV01_13420), HFV01_15920, cysK (HFV01_25810).

## Phosphate acetyltransferase-acetate kinase pathway, acetyl-CoA => acetate (module M00579, complete in this genome)
1) Acetyl-CoA <=> Acetyl phosphate. Acetyl-CoA + Orthophosphate <=> CoA + Acetyl phosphate (R00230, EC 2.3.1.8). Catalysed by phosphate acetyltransferase: pta (HFV01_25130).
2) Acetyl phosphate <=> Acetate. ATP + Acetate <=> ADP + Acetyl phosphate (R00315, EC 2.7.2.1). Catalysed by acetate kinase: HFV01_04925.

## CAM (Crassulacean acid metabolism), dark (module M00168, complete in this genome)
1) Phosphoenolpyruvate + CO2 => Oxaloacetate. Orthophosphate + Oxaloacetate <=> H2O + Phosphoenolpyruvate + CO2 (R00345, EC 4.1.1.31). Catalysed by phosphoenolpyruvate carboxylase: ppc (HFV01_25885).
2) Oxaloacetate <=> (S)-Malate. (S)-Malate + NAD+ <=> Oxaloacetate + NADH + H+ (R00342, EC 1.1.1.37). Catalysed by malate dehydrogenase: mdh (HFV01_13100).

## Reductive citrate cycle (Arnon-Buchanan cycle) (module M00173, partly present)
1) Acetyl-CoA <=> Pyruvate. Reaction R01196 (nifJ), as in the alternative to steps 1-3 of module M00307. Alternatively: Reaction R10866 (nifJ), as in the alternative to steps 1-3 of module M00307.
2) Pyruvate => Phosphoenolpyruvate. ATP + Pyruvate + H2O <=> AMP + Phosphoenolpyruvate + Orthophosphate (R00199, EC 2.7.9.2). Catalysed by pyruvate, water dikinase: ppsA (HFV01_07555), HFV01_11440, ppsA (HFV01_25160).
3) Phosphoenolpyruvate => Oxaloacetate. Reaction R00345 (ppc), as in step 1 of module M00168.
4) Oxaloacetate <=> (S)-Malate. Reaction R00342 (mdh), as in step 2 of module M00168.
5) (S)-Malate <=> Fumarate. (S)-Malate <=> Fumarate + H2O (R01082, EC 4.2.1.2). Catalysed by fumarate hydratase, class II: fumC (HFV01_13015).
6) Fumarate <=> Succinate. Quinone + Succinate <=> Hydroquinone + Fumarate (R02164, EC 1.3.5.1). Catalysed by succinate dehydrogenase flavoprotein subunit: HFV01_17640; succinate dehydrogenase iron-sulfur subunit: HFV01_10235; succinate dehydrogenase cytochrome b subunit: HFV01_26155.
7) Succinate <=> Succinyl-CoA. ATP + Succinate + CoA <=> ADP + Orthophosphate + Succinyl-CoA (R00405, EC 6.2.1.5). Catalysed by succinyl-CoA synthetase alpha subunit: HFV01_22885; succinyl-CoA synthetase beta subunit: HFV01_22880.
8) Succinyl-CoA <=> 2-Oxoglutarate. Reaction R01197. No gene is listed for this step.
9) 2-Oxoglutarate <=> Isocitrate. Reaction R00267 (HFV01_20815), as in step 3 of module M00010.
10) Isocitrate => cis-Aconitate. Reaction R01900 (acnB), as in step 2 of module M00010.
11) cis-Aconitate => Citrate. Reaction R01325 (acnB), as in step 2 of module M00010.
12) Citrate => (3S)-Citryl-CoA. Reaction R01322. No gene is listed for this step.
13) (3S)-Citryl-CoA => Oxaloacetate + Acetyl-CoA. Reaction R00354. No gene is listed for this step.

## Further reactions
- Acetyl-CoA => Malonyl-CoA. ATP + Acetyl-CoA + HCO3- <=> ADP + Orthophosphate + Malonyl-CoA (R00742, EC 6.4.1.2). Catalysed by acetyl-CoA carboxylase, biotin carboxylase subunit: accC (HFV01_09620); acetyl-CoA carboxylase carboxyl transferase subunit alpha: accA (HFV01_14095); acetyl-CoA carboxylase carboxyl transferase subunit beta: accD (HFV01_04430); acetyl-CoA carboxylase biotin carboxyl carrier protein: accB (HFV01_10185).
- Acetoacetyl-CoA <=> Acetyl-CoA. 2 Acetyl-CoA <=> CoA + Acetoacetyl-CoA (R00238, EC 2.3.1.9). Catalysed by acetyl-CoA C-acetyltransferase: HFV01_02930.
- Acetoacetyl-CoA <=> (R)-3-Hydroxybutanoyl-CoA. (R)-3-Hydroxybutanoyl-CoA + NADP+ <=> Acetoacetyl-CoA + NADPH + H+ (R01977, EC 1.1.1.36). Catalysed by acetoacetyl-CoA reductase: HFV01_02935.
- D-Ribulose 1,5-bisphosphate => 2-Phosphoglycolate + 3-Phospho-D-glycerate. D-Ribulose 1,5-bisphosphate + Oxygen <=> 3-Phospho-D-glycerate + 2-Phosphoglycolate (R03140, EC 4.1.1.39). Catalysed by ribulose-bisphosphate carboxylase large chain: HFV01_03185; ribulose-bisphosphate carboxylase small chain: HFV01_03195.
- Glycine => L-Serine. 5,10-Methylenetetrahydrofolate + Glycine + H2O <=> Tetrahydrofolate + L-Serine (R00945, EC 2.1.2.1). Catalysed by glycine hydroxymethyltransferase: HFV01_06625, HFV01_13365.
- D-Glycerate => 3-Phospho-D-glycerate. ATP + D-Glycerate <=> ADP + 3-Phospho-D-glycerate (R01514, EC 2.7.1.31). Catalysed by D-glycerate 3-kinase: HFV01_11850.
- (S)-Malate <=> Pyruvate. (S)-Malate + NAD+ <=> Pyruvate + CO2 + NADH + H+ (R00214, EC 1.1.1.38). Catalysed by malate dehydrogenase (oxaloacetate-decarboxylating): HFV01_28320.
- Acetate => Acetyl-CoA. ATP + Acetate + CoA <=> AMP + Diphosphate + Acetyl-CoA (R00235, EC 6.2.1.1). Catalysed by acetyl-CoA synthetase: acs (HFV01_04390).
- 10-Formyltetrahydrofolate => 5,10-Methenyltetrahydrofolate. 5,10-Methenyltetrahydrofolate + H2O <=> 10-Formyltetrahydrofolate + H+ (R01655, EC 3.5.4.9). Catalysed by methylenetetrahydrofolate dehydrogenase (NADP+) / methenyltetrahydrofolate cyclohydrolase: folD (HFV01_16790).
- 5,10-Methenyltetrahydrofolate => 5,10-Methylenetetrahydrofolate. 5,10-Methylenetetrahydrofolate + NADP+ <=> 5,10-Methenyltetrahydrofolate + NADPH (R01220, EC 1.5.1.5). Catalysed by methylenetetrahydrofolate dehydrogenase (NADP+) / methenyltetrahydrofolate cyclohydrolase: folD.
- 5,10-Methylenetetrahydrofolate => 5-Methyltetrahydrofolate. 5-Methyltetrahydrofolate + NAD+ <=> 5,10-Methylenetetrahydrofolate + NADH + H+ (R07168, EC 1.5.1.54). Catalysed by methylenetetrahydrofolate reductase (NADH): HFV01_06175.
- 2-Dehydro-3-deoxy-6-phospho-D-gluconate <=> D-Glyceraldehyde 3-phosphate + Pyruvate (R05605, EC 4.1.2.14). Catalysed by 2-dehydro-3-deoxyphosphogluconate aldolase / (4S)-4-hydroxy-2-oxoglutarate aldolase: HFV01_15690.
- Oxaloacetate => Phosphoenolpyruvate. ATP + Oxaloacetate <=> ADP + Phosphoenolpyruvate + CO2 (R00341, EC 4.1.1.49). Catalysed by phosphoenolpyruvate carboxykinase (ATP): pckA (HFV01_20825).
- 3-Phospho-D-glycerate => 3-Phosphonooxypyruvate. 3-Phospho-D-glycerate + NAD+ <=> 3-Phosphonooxypyruvate + NADH + H+ (R01513, EC 1.1.1.95). Catalysed by D-3-phosphoglycerate dehydrogenase / 2-oxoglutarate reductase: HFV01_03325.
- D-Ribose 5-phosphate <=> 5-Phospho-alpha-D-ribose 1-diphosphate. ATP + D-Ribose 5-phosphate <=> AMP + 5-Phospho-alpha-D-ribose 1-diphosphate (R01049, EC 2.7.6.1). Catalysed by ribose-phosphate pyrophosphokinase: HFV01_01930.
- 2-Oxoglutarate <=> L-Glutamate. L-Glutamate + NADP+ + H2O <=> 2-Oxoglutarate + Ammonia + NADPH + H+ (R00248, EC 1.4.1.3). Catalysed by glutamate dehydrogenase (NAD(P)+): HFV01_23470.
- (Z)-But-2-ene-1,2,3-tricarboxylate <=> (2S,3R)-3-Hydroxybutane-1,2,3-tricarboxylate. (2S,3R)-3-Hydroxybutane-1,2,3-tricarboxylate <=> (Z)-But-2-ene-1,2,3-tricarboxylate + H2O (R04425, EC 4.2.1.99). Catalysed by aconitate hydratase 2 / 2-methylisocitrate dehydratase: acnB.
- 2-Oxoglutarate => Succinyl-CoA. 2-Oxoglutarate + CoA + NAD+ <=> Succinyl-CoA + CO2 + NADH + H+ (R08549, EC 1.2.1.105). Catalysed by dihydrolipoyl dehydrogenase: lpdA.
- alpha-D-Glucose 6-phosphate <=> beta-D-Fructose 6-phosphate (R02740, EC 5.3.1.9). Catalysed by glucose-6-phosphate isomerase: HFV01_25125.
- L-Serine => Ammonia + Pyruvate. L-Serine <=> Pyruvate + Ammonia (R00220, EC 4.3.1.19). Catalysed by threonine dehydratase: ilvA (HFV01_06190).
- Formaldehyde => Formate. S-(Hydroxymethyl)glutathione + NAD+ <=> S-Formylglutathione + NADH + H+ (R06983, EC 1.1.1.284). Catalysed by S-(hydroxymethyl)glutathione dehydrogenase / alcohol dehydrogenase: HFV01_14045.
- Formamide => Formate + Ammonia. Formamide + H2O <=> Formate + Ammonia (R00524, EC 3.5.1.49). Catalysed by formamidase: HFV01_15990.

## Modules complete in this genome
- Cysteine biosynthesis, serine => cysteine (M00021)
- Citrate cycle, first carbon oxidation, oxaloacetate => 2-oxoglutarate (M00010)
- Glycolysis, core module involving three-carbon compounds (M00002)
- Pentose phosphate pathway (Pentose phosphate cycle) (M00004)
- PRPP biosynthesis, ribose-5P => PRPP (M00005)
- Pentose phosphate pathway, oxidative phase, glucose-6P => ribulose-5P (M00006)
- Glycolysis (Embden-Meyerhof pathway), glucose => pyruvate (M00001)
- Pentose phosphate pathway, non-oxidative phase, fructose-6P => ribose-5P (M00007)
- Glycine cleavage system (M00621)
- Phosphate acetyltransferase-acetate kinase pathway, acetyl-CoA => acetate (M00579)
- CAM (Crassulacean acid metabolism), dark (M00168)
- Pyruvate oxidation, pyruvate => acetyl-CoA (M00307)
- Reductive pentose phosphate cycle (Calvin cycle) (M00165)
